Valine, leucine and isoleucine biosynthesis in Gordonibacter pamelaeae
Subsystem of 471189.9 (emmamglass/ProbioticsAndWomensHealth), a genome-scale metabolic model of Gordonibacter pamelaeae. It holds 17 reactions and 12 genes.
The model file names no subsystems; reactions are grouped by the subsystem or pathway that their identifiers have in BiGG, VMH, KEGG or MetaCyc, so a group may be only a fragment of its pathway.
Identifiers like ele:Elen_0585 are KEGG genes, often of other species, which seem to stand in for this genome's matching genes.

- 3-Isopropylmalate + NAD ⇌ 2-isopropyl-3-oxosuccinate + NADH + H+ in the cytosol. (2R,3S)-3-isopropylmalate:NAD+ oxidoreductase (EC 1.1.1.85), encoded by ele:Elen_0585.
- 2 Pyruvate + H+ → CO2 + (2S)-2-hydroxy-2-methyl-3-oxobutanoate in the cytosol. (S)-2-acetolactate pyruvate-lyase (carboxylating) (EC 2.2.1.6, 4.1.3.18), encoded by gpa:GPA_02220 or eyy:EGYY_18330.
- NADPH + H+ + (2S)-2-hydroxy-2-methyl-3-oxobutanoate ⇌ (2R)-2,3-dihydroxy-3-methylbutanoate + NADP in the cytosol. (R)-2,3-Dihydroxy-3-methylbutanoate:NADP+ oxidoreductase (isomerizing) (EC 1.1.1.86), encoded by eyy:EGYY_18310.
- (2R)-2,3-dihydroxy-3-methylbutanoate → H2O + 3-Methyl-2-oxobutanoate in the cytosol. (R)-2,3-Dihydroxy-3-methylbutanoate hydro-lyase (EC 4.2.1.9), encoded by eyy:EGYY_18340.
- 3-Methyl-2-oxobutanoate + H2O + Acetyl-CoA → 2-Isopropylmalate + CoA + H+ in the cytosol. 2-Isopropylmalate Synthase (EC 2.3.3.13, 4.1.3.12), encoded by sku:Sulku_2675 or gpa:GPA_02180 or acel:acsn021_37080 or gpa:GPA_10710.
- 2-Isopropylmalate ⇌ H2O + 2-Isopropylmaleate in the cytosol. Isopropylmalate Isomerase (EC 4.2.1.33), encoded by gpa:GPA_09750 or gpa:GPA_09760.
- 3-Isopropylmalate ⇌ 2-Isopropylmaleate + H2O in the cytosol. Isopropylmalate Isomerase (EC 4.2.1.33), encoded by gpa:GPA_09750 or gpa:GPA_09760.
- Pyruvate + L-Valine ⇌ L-Alanine + 3-Methyl-2-oxobutanoate in the cytosol. Valine--Pyruvate Aminotransferase (EC 2.6.1.66), encoded by lrn:CMV25_06685.
- (2S)-2-hydroxy-2-methyl-3-oxobutanoate ⇌ 2-Oxo-3-hydroxyisovalerate in the cytosol. (S)-2-Acetolactate methylmutase (EC 1.1.1.86, 5.4.99.3), encoded by eyy:EGYY_18310.
- NADP + 2,3-Dihydroxy-isovalerate ⇌ NADPH + H+ + 2-Oxo-3-hydroxyisovalerate in the cytosol. (R)-2,3-Dihydroxy-3-methylbutanoate:NADP+ oxidoreductase (EC 1.1.1.86), encoded by eyy:EGYY_18310.
- 2,3-Dihydroxy-3-methylvalerate + NADP ⇌ NADPH + H+ + (R)-3-Hydroxy-3-methyl-2-oxopentanoate in the cytosol. (R)-2,3-Dihydroxy-3-methylpentanoate:NADP+ oxidoreductase (EC 1.1.1.86), encoded by eyy:EGYY_18310.
- 2-Aceto-2-hydroxybutanoate ⇌ (R)-3-Hydroxy-3-methyl-2-oxopentanoate in the cytosol. (S)-2-Aceto-2-hydroxybutanoate:NADP+ oxidoreductase (isomerizing) (EC 1.1.1.86, 5.4.99.3), encoded by eyy:EGYY_18310.
- 2,3-Dihydroxy-3-methylvalerate → H2O + 3MOP in the cytosol. Dihydroxy-Acid Dehydratase (EC 4.2.1.9), encoded by eyy:EGYY_18340.
- D-Citramalate ⇌ H2O + Citraconate in the cytosol. (R)-2-Methylmalate Hydro-Lyase (EC 4.2.1.35), encoded by gpa:GPA_09750 or gpa:GPA_09760.
- Citraconate + H2O ⇌ D-erythro-3-Methylmalate in the cytosol. 2-methylmaleate hydratase, encoded by gpa:GPA_09750 or gpa:GPA_09760.
- D-erythro-3-Methylmalate + NAD → NADH + CO2 + 2-Oxobutyrate in the cytosol. (2R,3S)-3-methylmalate:NAD+ oxidoreductase (EC 1.1.1.85), encoded by ele:Elen_0585.
- Pyruvate + H+ + 2-Oxobutyrate ⇌ CO2 + 2-Aceto-2-hydroxybutanoate in the cytosol. Acetolactate Synthase (EC 2.2.1.6), encoded by gpa:GPA_02220 or eyy:EGYY_18330.